One subsystem of AGORA2 Escherichia coli KTE12, a genome-scale metabolic model of Escherichia coli KTE12, version 2.01: 14 reactions and 22 genes.

reaction | equation | compartment | EC | gene rule | PMID
galactose-6-phosphate isomerase | 6-Phospho-D-galactose <-> D-Tagatose 6-phosphate | cytosol | 5.3.1.26 | WP_000151734.1 or WCQ_RS19880 | -
Galactitol-1-phosphate dehydrogenase | Galactitol 1-phosphate + NAD+ <-> H+ + NADH + D-Tagatose 6-phosphate | cytosol | 1.1.1.251 | (WP_000844219.1 or WCQ_RS09560) or (WCQ_RS09560 or WP_000844219.1) | -
galactonate dehydratase | D-Galactonate -> 2-Dehydro-3-deoxy-D-galactonate + H2O | cytosol | 4.2.1.6 | WCQ_RS01425 or WCQ_RS01425 | -
2-dehydro-3-deoxygalactonokinase | 2-Dehydro-3-deoxy-D-galactonate + ATP -> 2-Dehydro-3-deoxy-D-galactonate 6-phosphate + ADP + H+ | cytosol | 2.7.1.58 | WCQ_RS01415 | -
2-dehydro-3-deoxy-6-phosphogalactonate aldolase | 2-Dehydro-3-deoxy-D-galactonate 6-phosphate <-> Glyceraldehyde 3-phosphate + Pyruvate | cytosol | 4.1.2.21 | WCQ_RS01420 or (WP_071524591.1_C or WCQ_RS04670 or WP_071524591.1_A or WP_071524591.1_B) | -
galactitol-1-phosphate:NAD+ oxidoreductase | Galactitol 1-phosphate + NAD+ <-> L-Tagatose 6-phosphate + NADH | cytosol | - | WCQ_RS09560 or WP_000844219.1 | -
3-Ketolactose galactohydrolase | 3-Ketolactose + H2O <-> 3-Keto-beta-D-galactose + beta D-glucose | cytosol | - | WCQ_RS18340 | -
b-galactosidase | H2O + Lactose -> D-Galactose + D-glucose | cytosol | 3.2.1.23 | WCQ_RS18340 or WCQ_RS18340 | -
Galactokinase | ATP + D-Galactose -> ADP + D-galactopyranose 1-phosphate + H+ | cytosol | 2.7.1.6 | WP_000053415.1 or WCQ_RS16235 | -
Galactose-1-Phosphate Uridylyltransferase | D-galactopyranose 1-phosphate + H+ + UTP <-> Diphosphate + UDP-D-galactose(2-) | cytosol | 2.7.7.10, 2.7.7.64 | WP_000191530.1 or WCQ_RS16230 | -
UDPglucose 4-Epimerase | UDPglucose <-> UDP-D-galactose(2-) | cytosol | 5.1.3.2 | WCQ_RS16225 or WP_001265438.1 | -
UDPglucose-Hexose-1-Phosphate Uridylyltransferase | D-galactopyranose 1-phosphate + UDPglucose <-> D-Glucose 1-phosphate + UDP-D-galactose(2-) | cytosol | 2.7.7.12 | - | -
UTP-Glucose-1-Phosphate Uridylyltransferase | D-Glucose 1-phosphate + H+ + UTP <-> Diphosphate + UDPglucose | cytosol | 2.7.7.9 | WCQ_RS09660 or WCQ_RS13735 or WP_000718995.1 | -
1,4-Lactone hydroxyacylhydrolase | 1,4-Lactone + H2O <-> 4-Hydroxyacid + H+ | cytosol | - | WP_000635545.1 | -

Subsystem: Galactose metabolism